One subsystem of 91892.16 (emmamglass/PATHGENN), a genome-scale metabolic model of Legionella pneumophila subsp. fraseri: 7 reactions and 8 genes.
The model file names no subsystems; reactions are grouped by the subsystem or pathway that their identifiers have in BiGG, VMH, KEGG or MetaCyc, so a group may be only a fragment of its pathway.
Gene identifiers with a prefix, such as mmd:GYY_08350, appear to be sequence matches in KEGG and can belong to other species.

- Reducedferredoxin + CO2 + 3 H+ <-> Oxidizedferredoxin + H2O + CO in the cytosol. carbon-monoxide,water:ferredoxin oxidoreductase (EC 1.2.7.4), encoded by mmd:GYY_08350.
- L-Glutamate + Methanamine <-> N-Methyl-L-glutamate + NH3 in the cytosol. Methylamine:L-glutamate N-methyltransferase (EC 2.1.1.21), encoded by spl:Spea_3227 or svo:SVI_3467.
- Glycerone-phosphate + Glyceraldehyde3-phosphate <-> D-fructose-1,6-bisphosphate in the cytosol. Fructose-Bisphosphate Aldolase, Putative (EC 4.1.2.13), encoded by lph:LPV_0572.
- ATP + D-fructose-6-phosphate <-> ADP + H+ + D-fructose-1,6-bisphosphate in the cytosol. Phosphofructokinase (EC 2.7.1.11), encoded by lpf:lpl1877.
- Coenzyme F420 + ATP + L-Glutamate -> 5-O-({[(2S)-1-{[(1S)-1-carboxylato-4-{[(1S)-1-carboxylato-4-{[(1S)-1,3-dicarboxylatopropyl]amino}-4-oxobutyl]amino}-4-oxobutyl]amino}-1-oxopropan-2-yl]oxy}phosphinato)-1-deoxy-1-(8-hydroxy-2,4-dioxo-2H-pyrimido[4,5-b]quinolin-3-id-10(4H)-yl)-D-ribitol + ADP + Phosphate + H+ in the cytosol. L-glutamate:coenzyme gamma-F420-2 (ADP-forming) (EC 6.3.2.32), encoded by fpl:Ferp_2172.
- H4MPT + L-Serine <-> 5,10-Methylenetetrahydromethanopterin + H2O + Glycine in the cytosol. 5,10-methylenetetrahydromethanopterin:glycine hydroxymethyltransferase (EC 2.1.2.-, 2.1.2.1), encoded by lph:LPV_0849.
- Formylmethanofuran + H2O <-> Methanofuran + Formate in the cytosol. rxn07849 (EC 1.2.99.5), encoded by mmet:MCMEM_1320.

Genes: mmd:GYY_08350, spl:Spea_3227, svo:SVI_3467, lph:LPV_0572, fpl:Ferp_2172, lpf:lpl1877, lph:LPV_0849, mmet:MCMEM_1320

Subsystem: Methane metabolism